Path2Models BMID000000141007: Tropane, piperidine and pyridine alkaloid biosynthesis
Organism: Bradyrhizobium sp. (strain ORS278)
5 reactions and 7 genes.
The model assigns no subsystems; reactions are grouped by the KEGG pathway of their KEGG reaction, so a group may be only a fragment of its pathway. Arrows are two-way because the pipeline did not curate directions.

1. L-Phenylalanine:2-oxoglutarate aminotransferase (MNXR32168_i), EC 2.6.1.1, 2.6.1.24, 2.6.1.42, 2.6.1.5, 2.6.1.57, 2.6.1.58, 2.6.1.60, 2.6.1.7, 2.6.1.9
   2-oxoglutarate + L-phenylalanine <=> keto-phenylpyruvate + L-glutamate  (intracellular)
   Genes: BRADO3492 or BRADO0818 or BRADO4744 or BRADO6463 or BRADO5973

2. L-phenylalanine:pyruvate aminotransferase (MNXR8072_i), EC 2.6.1.58
   pyruvate + L-phenylalanine <=> keto-phenylpyruvate + L-alanine zwitterion  (intracellular)
   Genes: BRADO0818 or BRADO3492 or BRADO4744 or BRADO5973 or BRADO6463

3. primary-amine oxidase (MNXR3833_i), EC 1.4.3.21, 1.4.3.6
   H(+) + NH4(+) + 1-methylpyrrolinium + hydrogen peroxide <=> H(+) + N-methylputrescinium(2+) + dioxygen  (intracellular)
   Genes: BRADO6525

4. primary-amine oxidase (MNXR16856_i), EC 1.4.3.21
   H(+) + H2O + dioxygen + cadaverine <=> H(+) + NH4(+) + hydrogen peroxide + 5-aminopentanal  (intracellular)
   Genes: BRADO6525

5. putrescine:putrescine 4-aminobutyltransferase (ammonia-forming) (MNXR3050_i), EC 2.5.1.44
   NH4(+) + sym-homospermidinium(3+) <=> 2 putrescine  (intracellular)
   Genes: BRADO6264

Genes: BRADO3492, BRADO0818, BRADO4744, BRADO6463, BRADO5973, BRADO6525, BRADO6264